One subsystem of Path2Models BMID000000141454, a genome-scale metabolic model of Kitasatospora setae (strain ATCC 33774 / DSM 43861 / JCM 3304 / KCC A-0304 / NBRC 14216 / KM-6054): 19 reactions and 18 genes.
The model assigns no subsystems; reactions are grouped by the KEGG pathway of their KEGG reaction, so a group may be only a fragment of its pathway. Arrows are two-way because the pipeline did not curate directions.

1. D-glucose-6-phosphate:NADP+ 1-oxidoreductase, EC 1.1.1.49
   H(+) + 6-O-phosphono-D-glucono-1,5-lactone + NADPH ⇌ NADP(+) + beta-D-glucose 6-phosphate(2-)  (intracellular)
   Genes: KSE_55470 or MetaCyc_GJFD_5561_MONOMER

2. 6-phospho-D-gluconate:NADP+ 2-oxidoreductase (decarboxylating), EC 1.1.1.-, 1.1.1.44
   CO(2) + D-ribulose 5-phosphate(2-) + NADPH ⇌ 6-phosphonatooxy-D-gluconate + NADP(+)  (intracellular)
   Genes: KSE_39210

3. Isocitrate:NADP+ oxidoreductase (decarboxylating), EC 1.1.1.42
   CO(2) + 2-oxoglutarate + NADPH ⇌ NADP(+) + isocitrate(3-)  (intracellular)
   Genes: KSE_09990

4. glutathione:NADP+ oxidoreductase, EC 1.6.4.2, 1.8.1.7
   H(+) + glutathione disulfide(2-) + NADPH ⇌ NADP(+) + 2 glutathione  (intracellular)
   Genes: MetaCyc_GJFD_2202_MONOMER

5. glutathione:hydrogen-peroxide oxidoreductase, EC 1.11.1.9
   hydrogen peroxide + 2 glutathione ⇌ glutathione disulfide(2-) + 2 H2O  (intracellular)
   Genes: KSE_10900 or MetaCyc_GJFD_1073_MONOMER

6. glutathione:lipid-hydroperoxide oxidoreductase, EC 1.11.1.12
   lipid + glutathione disulfide(2-) + 2 H2O ⇌ alkyl hydroperoxide + 2 glutathione  (intracellular)
   Genes: MetaCyc_GJFD_1073_MONOMER

7. glutathione gamma-glutamylaminopeptidase, EC 2.3.2.2, 3.4.11.4, 3.4.19.13
   H2O + glutathione ⇌ L-cysteinylglycine + L-glutamate  (intracellular)
   Genes: KSE_63980

8. L-cysteinylglycine dipeptidase, EC 3.4.11.1, 3.4.11.2, 3.4.11.23, 3.4.13.-, 3.4.13.18, 3.4.13.3
   H2O + L-cysteinylglycine ⇌ glycine + L-cysteine zwitterion  (intracellular)
   Genes: KSE_26380 or KSE_54980 or KSE_55780 or KSE_22150

9. L-glutamate:L-cysteine gamma-ligase (ADP-forming), EC 6.3.2.2
   H(+) + L-gamma-glutamyl-L-cysteinate(1-) + ADP + phosphate ⇌ ATP + L-cysteine zwitterion + L-glutamate  (intracellular)
   Genes: KSE_64570 or MetaCyc_GJFD_6459_MONOMER

10. (5-Glutamyl)-peptide:amino-acid 5-glutamyltransferase, EC 2.3.2.2
   H2O + R-S-Glutathione ⇌ H(+) + R-S-Cysteinylglycine + L-glutamate  (intracellular)
   Genes: KSE_63980

11. R04951, EC 3.4.11.1, 3.4.11.2, 3.4.11.23, 3.4.13.-
   H2O + R-S-Cysteinylglycine ⇌ S-alkyl-L-cysteine + glycine  (intracellular)
   Genes: KSE_26380 or KSE_54980 or KSE_55780 or KSE_22150

12. gamma-L-glutamyl-L-cysteine:glycine ligase (ADP-forming), EC 6.3.2.3
   H(+) + glutathione + ADP + phosphate ⇌ glycine + ATP + L-gamma-glutamyl-L-cysteinate(1-)  (intracellular)

13. 5-oxo-L-proline amidohydrolase (ATP-hydrolysing), EC 3.5.2.9
   2 H2O + ATP + 5-oxo-L-prolinate ⇌ H(+) + ADP + L-glutamate + phosphate  (intracellular)

14. glutathione:L-amino-acid 5-glutamyltransferase, EC 2.3.2.2
   H(+) + an L-amino acid + glutathione ⇌ 5-L-glutamyl amino acid + L-cysteinylglycine  (intracellular)
   Genes: KSE_63980 or MetaCyc_GJFD_6400_MONOMER

15. (5-L-Glutamyl)-L-amino-acid 5-glutamyltransferase (cyclizing), EC 2.3.2.4
   H(+) + an L-amino acid + 5-oxo-L-prolinate ⇌ 5-L-glutamyl amino acid  (intracellular)

16. L-ornithine carboxy-lyase (putrescine-forming), EC 4.1.1.17
   H(+) + L-ornithinium(1+) ⇌ putrescine + CO(2)  (intracellular)
   Genes: KSE_67300

17. S-adenosylmethioninamine:putrescine 3-aminopropyltransferase, EC 2.5.1.16
   H(+) + spermidine(3+) + 5'-S-methyl-5'-thioadenosine ⇌ putrescine + S-adenosylmethioninaminium  (intracellular)
   Genes: KSE_38360 or MetaCyc_GJFD_3833_MONOMER

18. S-adenosylmethioninamine:spermidine 3-aminopropyltransferase, EC 2.5.1.16, 2.5.1.22
   H(+) + 5'-S-methyl-5'-thioadenosine + spermine(4+) ⇌ spermidine(3+) + S-adenosylmethioninaminium  (intracellular)
   Genes: KSE_38360

19. S-adenosylmethioninamine:cadaverine 3-aminopropyltransferase, EC 2.5.1.16
   H(+) + 5'-S-methyl-5'-thioadenosine + aminopropylcadaverine ⇌ S-adenosylmethioninaminium + cadaverine  (intracellular)
   Genes: KSE_38360

Genes: KSE_39210, KSE_55470, MetaCyc_GJFD_5561_MONOMER, KSE_38360, MetaCyc_GJFD_3833_MONOMER, KSE_67300, KSE_26380, KSE_54980, KSE_55780, KSE_22150, KSE_63980, KSE_10900, MetaCyc_GJFD_1073_MONOMER, KSE_09990, KSE_64570, MetaCyc_GJFD_6459_MONOMER, MetaCyc_GJFD_6400_MONOMER, MetaCyc_GJFD_2202_MONOMER

Subsystem: Glutathione metabolism